Phenylpropanoid biosynthesis in Streptococcus pyogenes serotype M3 (strain ATCC BAA-595 / MGAS315)
Subsystem of Path2Models BMID000000141149, a genome-scale metabolic model of Streptococcus pyogenes serotype M3 (strain ATCC BAA-595 / MGAS315). It holds 2 reactions and 1 gene.
The model assigns no subsystems; reactions are grouped by the KEGG pathway of their KEGG reaction, so a group may be only a fragment of its pathway. Arrows are two-way because the pipeline did not curate directions.

reaction | equation | compartment | EC | gene rule | PMID
MNXR942_i: beta-D-Glucosyl-2-coumarinate glucohydrolase | H2O + cis-beta-D-glucosyl-2-hydroxycinnamate <=> cis-2-coumarate + D-glucopyranose | intracellular | 3.2.1.21 | SpyM3_1293 | -
MNXR15869_i: R04999 | H2O + coumarin <=> H(+) + cis-2-coumarate | intracellular | - | - | -